# Cardiolipin Biosynthesis CL(10:0/11:0/16:0/a-17:0) (SMP0176028, PW177720)

Organism: Homo sapiens
Category: Metabolic

## Description
Cardiolipin (CL) is an important component of the inner mitochondrial membrane where it constitutes about 20% of the total lipid composition. It is essential for the optimal function of numerous enzymes that are involved in mitochondrial energy metabolism (Wikipedia). Cardiolipin biosynthesis occurs mainly in the mitochondria, but there also exists an alternative synthesis route for CDP-diacylglycerol that takes place in the endoplasmic reticulum. This second route may supplement this pathway. All membrane-localized enzymes are coloured dark green in the image. First, dihydroxyacetone phosphate (or glycerone phosphate) from glycolysis is used by the cytosolic enzyme glycerol-3-phosphate dehydrogenase [NAD(+)] to synthesize sn-glycerol 3-phosphate. Second, the mitochondrial outer membrane enzyme glycerol-3-phosphate acyltransferase esterifies an acyl-group to the sn-1 position of sn-glycerol 3-phosphate to form 1-acyl-sn-glycerol 3-phosphate (lysophosphatidic acid or LPA). Third, the enzyme 1-acyl-sn-glycerol-3-phosphate acyltransferase converts LPA into phosphatidic acid (PA or 1,2-diacyl-sn-glycerol 3-phosphate) by esterifying an acyl-group to the sn-2 position of the glycerol backbone. PA is then transferred to the inner mitochondrial membrane to continue cardiolipin synthesis. Fourth, magnesium-dependent phosphatidate cytidylyltransferase catalyzes the conversion of PA into CDP-diacylglycerol. Fifth, CDP-diacylglycerol--glycerol-3-phosphate 3-phosphatidyltransferase synthesizes phosphatidylglycerophosphate (PGP). Sixth, phosphatidylglycerophosphatase and protein-tyrosine phosphatase dephosphorylates PGP to form phosphatidylglycerol (PG). Last, cardiolipin synthase catalyzes the synthesis of cardiolipin by transferring a phosphatidyl group from a second CDP-diacylglycerol to PG. It requires a divalent metal cation cofactor.

## Reactions among these elements
1. Dihydroxyacetone phosphate + NADH => Glycerol 3-phosphate + NAD; catalysed by Glycerol-3-phosphate dehydrogenase [NAD(+)], cytoplasmic (GPD1)
2. Decanoyl-CoA + Glycerol 3-phosphate => Coenzyme A + LysoPA(10:0/0:0); catalysed by Glycerol-3-phosphate acyltransferase (GPAM), glycerol-3-phosphate acyltransferase

## Proteins
Glycerol-3-phosphate dehydrogenase [NAD(+)], cytoplasmic (GPD1, P21695); 1-Acyl-sn-glycerol-3-phosphate acyltransferase epsilon (AGPAT5, Q9NUQ2); Phosphatidate cytidylyltransferase 2 (CDS2, O95674); CDP-diacylglycerol--glycerol-3-phosphate 3-phosphatidyltransferase, mitochondrial (PGS1, Q32NB8); Phosphatidylglycerophosphatase and protein-tyrosine phosphatase 1 (PTPMT1, Q8WUK0); Cardiolipin synthase (CRLS1, Q9UJA2); Glycerol-3-phosphate acyltransferase

## Genes in the diagram
GPAM

## Metabolites
Coenzyme A; Cytidine monophosphate; Cytidine triphosphate; Decanoyl-CoA; Dihydroxyacetone phosphate; Glycerol 3-phosphate; Hydrogen Ion; LysoPA(10:0/0:0); NAD; NADH; PG(16:0/16:0); Phosphate; Pyrophosphate; Undecanoyl-CoA; Water

## References
PMID 16678169, PMID 21173190, PMID 22409430, PMID 18238778, PMID 16460752, PMID 24549054, PMID 7772607, PMID 14702039, PMID 17974005